One subsystem of Path2Models BMID000000142471, a genome-scale metabolic model of Methanoregula formicica (strain DSM 22288 / NBRC 105244 / SMSP): 8 reactions and 7 genes.
The model assigns no subsystems; reactions are grouped by the KEGG pathway of their KEGG reaction, so a group may be only a fragment of its pathway. Arrows are two-way because the pipeline did not curate directions.

reaction | equation | compartment | EC | gene rule | PMID
D-fructose-1,6-bisphosphate D-glyceraldehyde-3-phosphate-lyase (glycerone-phosphate-forming) | D-fructofuranose 1,6-bisphosphate(4-) <-> D-glyceraldehyde 3-phosphate + glycerone phosphate | intracellular | 4.1.2.13 | METFOR_RS07820 [Metfor_1589] or METFOR_RS07825 [Metfor_1590] or METFOR_RS07960 [Metfor_1617] | -
D-glyceraldehyde-3-phosphate aldose-ketose-isomerase | glycerone phosphate <-> D-glyceraldehyde 3-phosphate | intracellular | 5.3.1.1 | tpiA [Metfor_1606] | -
D-Fructose 1-phosphate D-glyceraldehyde-3-phosphate-lyase | D-glyceraldehyde + glycerone phosphate <-> D-fructofuranose 1-phosphate(2-) | intracellular | 4.1.2.13 | METFOR_RS07820 [Metfor_1589] or METFOR_RS07825 [Metfor_1590] or METFOR_RS07960 [Metfor_1617] | -
L-Fuculose-1-phosphate lactaldehyde-lyase | (S)-lactaldehyde + glycerone phosphate <-> L-fuculose 1-phosphate(2-) | intracellular | 4.1.2.17 | METFOR_RS06615 [Metfor_1334] | -
D-Fructose-1,6-bisphosphate 1-phosphohydrolase | H2O + D-fructofuranose 1,6-bisphosphate(4-) <-> beta-D-fructofuranose 6-phosphate(2-) + phosphate | intracellular | 3.1.3.11 | METFOR_RS07965 [Metfor_1618] | -
ATP:D-fructose-6-phosphate 1-phosphotransferase | H(+) + D-fructofuranose 1,6-bisphosphate(4-) + ADP <-> ATP + beta-D-fructofuranose 6-phosphate(2-) | intracellular | 2.7.1.11 | METFOR_RS07965 [Metfor_1618] | -
diphosphate:D-fructose-6-phosphate 1-phosphotransferase | H(+) + D-fructofuranose 1,6-bisphosphate(4-) + phosphate <-> diphosphate(3-) + beta-D-fructofuranose 6-phosphate(2-) | intracellular | 2.7.1.90 | METFOR_RS07965 [Metfor_1618] | -
D-mannose 6-phosphate 1,6-phosphomutase | alpha-D-mannose 1-phosphate(2-) <-> D-mannopyranose 6-phosphate(2-) | intracellular | 5.4.2.8 | glmM [Metfor_2496] | -

Subsystem: Fructose and mannose metabolism